Inorganic Ion Transport and Metabolism in Desulfotomaculum guttoideum DSM 4024
Subsystem of EMBL GEMs Desulfotomaculum guttoideum DSM 4024, a genome-scale metabolic model of Desulfotomaculum guttoideum DSM 4024. It holds 33 reactions and 21 genes.
The model file names no subsystems; reactions are grouped by the subsystem or pathway that their identifiers have in BiGG, VMH, KEGG or MetaCyc, so a group may be only a fragment of its pathway.

- Calcium [cytosol] + H+ [periplasm] → H+ [cytosol] + Calcium [periplasm]. Calcium (Ca+2) transport out via proton antiport (periplasm), no gene assigned.
- H+ [cytosol] + 2 Chloride [periplasm] → 2 Chloride [cytosol] + H+ [periplasm]. Chloride transport out via proton antiport (2:1) (periplasm), encoded by WP_092244800.1 or WP_092245576.1.
- Cu2+ [periplasm] → Cu2+ [cytosol]. Copper transport in via permease (no H+), encoded by WP_025230533.1.
- ATP [cytosol] + H2O [cytosol] + Fe-enterobactin [periplasm] → ADP [cytosol] + Fe-enterobactin [cytosol] + H+ [cytosol] + Phosphate [cytosol]. Fe-enterobactin transport via ABC system (periplasm) (EC 3.6.3.34), no gene assigned.
- FADH2 + 2 Fe-enterobactin → 2 Enterochelin + FAD + 2 Fe2+ + 2 H+ in the cytosol. Fe-enterobactin reduction (Fe(III)-unloading), no gene assigned.
- Fe2+ [cytosol] + H+ [periplasm] → H+ [cytosol] + Fe2+ [periplasm]. Iron (Fe+2) transport out via proton antiport (periplasm), encoded by WP_092240382.1.
- ATP [cytosol] + H2O [cytosol] + Fe2+ [periplasm] → ADP [cytosol] + Fe2+ [cytosol] + H+ [cytosol] + Phosphate [cytosol]. Iron (II) transport via ABC system (periplasm), encoded by WP_092248053.1.
- Fe2+ [periplasm] + H+ [periplasm] → Fe2+ [cytosol] + H+ [cytosol]. Iron (II) transport in via proton symport (periplasm), encoded by WP_092241032.1.
- Fe2+ [periplasm] → Fe2+ [cytosol]. Iron (+2) transport in via permease (no H+), encoded by WP_025230533.1.
- Enterochelin [periplasm] + H+ [periplasm] → H+ [cytosol] + Enterochelin [extracellular space]. Enterochelin transport (secretion periplasm), no gene assigned.
- H+ [periplasm] + Potassium [periplasm] → H+ [cytosol] + Potassium [cytosol]. Potassium transport in via proton symport (periplasm), encoded by WP_092247775.1 or WP_092249618.1.
- ATP [cytosol] + H2O [cytosol] + Magnesium [periplasm] → ADP [cytosol] + H+ [cytosol] + Magnesium [cytosol] + Phosphate [cytosol]. Magnesium (Mg+2) ABC transporter (ubtake, periplasm) (EC 3.6.3.2), encoded by WP_092240049.1 or WP_092241949.1 or WP_092247736.1.
- ATP [cytosol] + H2O [cytosol] + Molybdate [periplasm] → ADP [cytosol] + H+ [cytosol] + Molybdate [cytosol] + Phosphate [cytosol]. Molybdate transport via ABC system (periplasm) (EC 3.6.3.29), encoded by WP_092241395.1 and WP_092241396.1 and WP_092241398.1 and WP_092241399.1.
- Sodium [cytosol] + H+ [periplasm] → H+ [cytosol] + Sodium [periplasm]. Sodium transport out via proton antiport (cytoplasm to periplasm), encoded by WP_092250428.1.
- Ammonium [periplasm] ⇌ Ammonium [cytosol]. Ammonia reversible transport (periplasm), spontaneous (no gene).
- Nitrite [cytosol] + Nitrate [periplasm] → Nitrate [cytosol] + Nitrite [periplasm]. Nitrate transport in via nitrite antiport (periplasm), no gene assigned.
- O2 [periplasm] ⇌ O2 [cytosol]. O2 transport via diffusion (periplasm), spontaneous (no gene).
- H+ [periplasm] + Sulfate [periplasm] → H+ [cytosol] + Sulfate [cytosol]. Sulfate transport in via proton symport (periplasm to cytoplasm), encoded by WP_092251029.1.
- ATP [cytosol] + H2O [cytosol] + Sulfate [periplasm] → ADP [cytosol] + H+ [cytosol] + Phosphate [cytosol] + Sulfate [cytosol]. Sulfate transport via ABC system (periplasm) (EC 3.6.3.25), encoded by WP_092241395.1 and WP_092241396.1 and WP_092241398.1 and WP_092241399.1.
- ATP [cytosol] + H2O [cytosol] + Thiosulfate [periplasm] → ADP [cytosol] + H+ [cytosol] + Phosphate [cytosol] + Thiosulfate [cytosol]. Thiosulfate transport via ABC system (periplasm) (EC 3.6.3.25), encoded by WP_092241395.1 and WP_092241396.1 and WP_092241398.1 and WP_092241399.1.
- Cadmium [cytosol] + H+ [periplasm] → H+ [cytosol] + Cadmium [periplasm]. Cadmium (Cd+2) transport out via proton antiport (periplasm), encoded by WP_092240382.1.
- Cadmium [periplasm] → Cadmium [cytosol]. Cadmium (+2) transport in via permease (no H+), encoded by WP_025230533.1.
- Co2+ [cytosol] + H+ [periplasm] → H+ [cytosol] + Co2+ [periplasm]. Cobalt (Co+2) transport out via proton antiport (periplasm), encoded by WP_092240382.1.
- Co2+ [periplasm] → Co2+ [cytosol]. Cobalt transport in via permease (no H+), encoded by WP_025230533.1.
- Mn2+ [cytosol] + H+ [periplasm] → H+ [cytosol] + Mn2+ [periplasm]. Manganese (Mn+2) transport out via proton antiport (periplasm), encoded by WP_092240382.1.
- Mn2+ [periplasm] → Mn2+ [cytosol]. Manganese transport in via permease (no H+), encoded by WP_025230533.1.
- ATP [cytosol] + H2O [cytosol] + Mn2+ [periplasm] → ADP [cytosol] + H+ [cytosol] + Mn2+ [cytosol] + Phosphate [cytosol]. Manganese Mn2 transport via ABC system periplasm (EC 3.6.3.35), encoded by WP_025233606.1 and WP_092250906.1 and WP_092250907.1.
- Nickel [cytosol] + H+ [periplasm] → H+ [cytosol] + Nickel [periplasm]. Nickle (Ni+2) transport out via proton antiport (periplasm), encoded by WP_092240382.1.
- ATP [cytosol] + H2O [cytosol] + Nickel [periplasm] → ADP [cytosol] + H+ [cytosol] + Nickel [cytosol] + Phosphate [cytosol]. Nickel transport via ABC system (uptake, periplasm) (EC 3.6.3.24), encoded by WP_092240049.1.
- ATP [cytosol] + H2O [cytosol] + Zinc [cytosol] → ADP [cytosol] + H+ [cytosol] + Phosphate [cytosol] + Zinc [periplasm]. Zinc (Zn+2) ABC transporter, efflux (periplasm) (EC 3.6.3.5), encoded by WP_092247324.1.
- Zinc [periplasm] → Zinc [cytosol]. Zinc transport in via permease (no H+), encoded by WP_025230533.1.
- Zinc [cytosol] + H+ [periplasm] → H+ [cytosol] + Zinc [periplasm]. Zinc (Zn+2) transport out via proton antiport (periplasm), encoded by WP_092240382.1.
- ATP [cytosol] + H2O [cytosol] + Zinc [periplasm] → ADP [cytosol] + H+ [cytosol] + Phosphate [cytosol] + Zinc [cytosol]. Zinc (Zn+2) transport via ABC system (periplasm) (EC 3.6.3.5), encoded by WP_025233606.1 and WP_092250906.1 and WP_092250907.1.